One subsystem of Lactobacillus reuteri DSM 20016 (Tjmoutinho/Lactobacillus), a genome-scale metabolic model of Limosilactobacillus reuteri subsp. reuteri JCM 1112 = DSM 20016: 4 reactions and 5 genes.
The model file names no subsystems; reactions are grouped by the subsystem or pathway that their identifiers have in BiGG, VMH, KEGG or MetaCyc, so a group may be only a fragment of its pathway.

- Palmitoyl-CoA + Retinol <-> CoA + Retinol palmitate in the cytosol. Palmitoyl-CoA:retinol O-acyltransferase (EC 2.3.1.76), encoded by 557436_._4_._peg_._410.
- Retinol + Acyl-CoA <-> CoA + H+ + Retinyl ester in the cytosol. Acyl-CoA:retinol O-acyltransferase (EC 2.3.1.76), encoded by 557436_._4_._peg_._410.
- NAD + Retinol <-> NADH + H+ + Retinal in the cytosol. Retinol:NAD+ oxidoreductase (EC 1.1.1.1, 1.1.1.105), encoded by 557436_._4_._peg_._1511 or 557436_._4_._peg_._1550 or 557436_._4_._peg_._1607 or 557436_._4_._peg_._330.
- Palmitoyl-CoA + 11-cis-Retinol <-> CoA + 11-cis-Retinyl palmitate in the cytosol. Palmitoyl-CoA:retinol O-acyltransferase (EC 2.3.1.76), encoded by 557436_._4_._peg_._410.

Genes: 557436_._4_._peg_._410, 557436_._4_._peg_._1511, 557436_._4_._peg_._1550, 557436_._4_._peg_._1607, 557436_._4_._peg_._330

Subsystem: Retinol metabolism